AGORA2 Moraxella catarrhalis 12P80B1: Aminosugar metabolism
Organism: Moraxella catarrhalis 12P80B1
5 reactions and 5 genes.
Reactions are grouped by the subsystem they have in other AGORA2 strains.

reaction | equation | compartment | EC | gene rule | PMID
GF6PTA: Glutamine-Fructose-6-Phosphate Transaminase | D-Fructose 6-phosphate + L-glutamine → D-Glucosamine 6-phosphate + L-glutamate | cytoplasm | 2.6.1.16 | 857577.3.239.peg | -
UAGDP: UDP-N-Acetylglucosamine Diphosphorylase | N-Acetyl-D-glucosamine 1-phosphate + proton + UTP → Diphosphate + UDP-N-acetyl-alpha-D-glucosamine(2-) | cytoplasm | 2.7.7.23 | 857577.3.623_5_4.peg | -
UAG4E: UDP-N-Acetylglucosamine 4-Epimerase | UDP-N-acetyl-alpha-D-glucosamine(2-) ⇌ UDP-N-acetyl-D-galactosamine(2-) | cytoplasm | 5.1.3.7 | E9O_01179 | -
UAGAAT: UDP-N-acetylglucosamine acyltransferase | (R)-3-Hydroxytetradecanoyl-[acyl-carrier protein] + UDP-N-acetyl-alpha-D-glucosamine(2-) ⇌ acyl carrier protein + UDP-3-O-(3-hydroxytetradecanoyl)-N-acetylglucosamine | cytoplasm | 2.3.1.129 | E9O_06511 | -
UAGCVT_r: UDP-N-acetylglucosamine 1-carboxyvinyltransferase (EC 2.5.1.7) | Phosphoenolpyruvate + UDP-N-acetyl-alpha-D-glucosamine(2-) ⇌ hydrogenphosphate + UDP-N-acetyl-3-O-(1-carboxyvinyl)-D-glucosamine | cytoplasm | 2.5.1.7 | E9O_00969 | -